One subsystem of Genome-scale metabolic model for hepatocytes, iHepatocytes2322 (RyanYip-Kat/scCompass), a genome-scale metabolic model of an organism or community that the file does not name: 24 reactions.

1. HMR_3480, EC 6.2.1.24
   AMP + phytanoyl-CoA + PPi <=> ATP + CoA + phytanic acid  (cytosol)

2. HMR 3478
   phytanic acid [cytosol] => phytanic acid [compartment p]

3. HMR_3482, EC 6.2.1.24
   AMP + phytanoyl-CoA + PPi <=> ATP + CoA + phytanic acid  (compartment p)

4. HMR_3481
   phytanoyl-CoA [cytosol] <=> phytanoyl-CoA [compartment p]

5. HMR_3484, EC 1.14.11.18
   AKG + O2 + phytanoyl-CoA => 2-hydroxyphytanoyl-CoA + CO2 + succinate  (compartment p)

6. HMR_3486, EC 4.1.-.-
   2-hydroxyphytanoyl-CoA => 2(S)-pristanal + formyl-CoA  (compartment p)

7. HMR_3488, EC 1.14.11.18
   2(S)-pristanal + H2O + NAD+ => (2R,6S,10S)-pristanate + H+ + NADH  (compartment p)

8. HMR_3489, EC 6.2.1.3
   (2R,6S,10S)-pristanate + ATP + CoA <=> (2S)-pristanoyl-CoA + AMP + PPi  (compartment p)

9. Alpha-Methylacyl Coenzyme A Racemase, EC 5.1.99.4
   (2R)-pristanoyl-CoA <=> (2S)-pristanoyl-CoA  (compartment p)

10. HMR_3498, EC 1.3.3.6
   (2S)-pristanoyl-CoA + O2 => H2O2 + trans-2,3-dehydropristanoyl-CoA  (compartment p)

11. HMR_3501, EC 4.2.1.17
   H2O + trans-2,3-dehydropristanoyl-CoA => 3-hydroxypristanoyl-CoA  (compartment p)

12. HMR_3503, EC 1.1.1.35, 1.1.1.211
   3-hydroxypristanoyl-CoA + NAD+ => 3-ketopristanoyl-CoA + H+ + NADH  (compartment p)

13. 4, 8, 12-Trimethyltridecanoyl Coenzyme A:Propanoyl Coenzyme A C2-4, 8, 12-Trimethyltridecanoyltransferase, EC 2.3.1.154
   3-ketopristanoyl-CoA + CoA => 4,8,12-trimethyltridecanoyl-CoA + propanoyl-CoA  (compartment p)

14. HMR_3506, EC 1.3.3.6
   4,8,12-trimethyltridecanoyl-CoA + O2 => (4R,8R,12R)-trimethyl-(2E)-tridecenoyl-CoA + H2O2  (compartment p)

15. HMR_3508, EC 4.2.1.17
   (4R,8R,12R)-trimethyl-(2E)-tridecenoyl-CoA + H2O => 3(R)-hydroxy-(4R,8R,12R)-trimethyl-tridecanoyl-CoA  (compartment p)

16. HMR_3509, EC 1.1.1.35, 1.1.1.211
   3(R)-hydroxy-(4R,8R,12R)-trimethyl-tridecanoyl-CoA + NAD+ => 3-oxo-(4R,8R,12R)-trimethyl-tridecanoyl-CoA + H+ + NADH  (compartment p)

17. HMR_3510, EC 2.3.1.16
   3-oxo-(4R,8R,12R)-trimethyl-tridecanoyl-CoA + CoA => (2R,6R,10R)-trimethyl-hendecanoyl-CoA + acetyl-CoA  (compartment p)

18. HMR_3511, EC 5.1.99.4
   (2R,6R,10R)-trimethyl-hendecanoyl-CoA => (2S,6R,10R)-trimethyl-hendecanoyl-CoA  (compartment p)

19. HMR_3512, EC 1.3.3.6
   (2S,6R,10R)-trimethyl-hendecanoyl-CoA + O2 => (2S,6R,10R)-trimethyl-(2E)-hendecenoyl-CoA + H2O2  (compartment p)

20. HMR_3513, EC 4.2.1.17
   (2S,6R,10R)-trimethyl-(2E)-hendecenoyl-CoA + H2O => 3(R)-hydroxy-(2S,6R,10)-trimethyl-hendecanoyl-CoA  (compartment p)

21. HMR_3514, EC 1.1.1.35, 1.1.1.211
   3(R)-hydroxy-(2S,6R,10)-trimethyl-hendecanoyl-CoA + NAD+ => 3-oxo-(2S,6R,10R)-trimethyl-hendecanoyl-CoA + H+ + NADH  (compartment p)

22. HMR_3515, EC 2.3.1.154
   3-oxo-(2S,6R,10R)-trimethyl-hendecanoyl-CoA + CoA => 4(R),8-dimethyl-nonanoyl-CoA + propanoyl-CoA  (compartment p)

23. HMR_3517
   4(R),8-dimethyl-nonanoyl-CoA [cytosol] <=> 4(R),8-dimethyl-nonanoyl-CoA [compartment p]

24. HMR_3493, EC 6.2.1.-
   (2R)-pristanoyl-CoA + AMP + PPi <=> ATP + CoA + pristanic acid  (compartment p)

Subsystem: Beta oxidation of phytanic acid (peroxisomal)